1965549.0 (lanl/friendlyNets): glycine biosynthesis II
Organism: Gemmiger sp. An120
3 reactions.
The model file names no subsystems; reactions are grouped by the subsystem or pathway that their identifiers have in BiGG, VMH, KEGG or MetaCyc, so a group may be only a fragment of its pathway.

1. RXN-8629, EC 1.8.1.4
   DIHYDROLIPOYL-GCVH + NAD -> PROTEIN-LIPOYLLYSINE + NADH + H+  (cytosol)

2. glycine:H-protein-lipoyllysine oxidoreductase (decarboxylating, acceptor-amino-methylating), EC 1.4.4.2
   Glycine + H+ + PROTEIN-LIPOYLLYSINE -> CO2 + AMINOMETHYLDIHYDROLIPOYL-GCVH  (cytosol)

3. [protein]-8-S-aminomethyldihydrolipoyllysine:tetrahydrofolate aminomethyltransferase (ammonia-forming), EC 2.1.2.10
   AMINOMETHYLDIHYDROLIPOYL-GCVH + Tetrahydrofolate -> NH3 + 5-10-Methylenetetrahydrofolate + DIHYDROLIPOYL-GCVH  (cytosol)